One subsystem of AGORA2 Lactobacillus paracasei Zhang, a genome-scale metabolic model of Lactobacillus paracasei Zhang, version 2.01: 5 reactions and 7 genes.
Reactions are grouped by the subsystem they have in other AGORA2 strains.

1. Ferroxidase, EC 1.16.3.1
   4 Fe2+ + 4 H+ + O2 => 4 Fe3+ + 2 H2O  (cytoplasm)
   Genes: LCAZH_RS00595

2. GTP diphosphokinase, EC 2.7.6.5
   ATP + GTP => AMP + Guanosine 3-diphosphate 5-triphosphate + H+  (cytoplasm)
   Genes: LCAZH_RS07310 or WP_003565701.1 or WP_003564145.1 or LCAZH_RS04170

3. Riboflavin Kinase, EC 2.7.1.26
   ATP + Riboflavin => ADP + FMN + H+  (cytoplasm)
   Genes: 498216.5.1463_17_19.peg

4. FMN Adenylyltransferase, EC 2.7.7.2
   ATP + FMN + H+ => FAD + Diphosphate  (cytoplasm)
   Genes: 498216.5.1463_17_19.peg

5. FMN reductase, EC 1.5.1.29
   FMN + H+ + NADH => Reduced FMN + NAD+  (cytoplasm)
   Genes: WP_003564934.1

Subsystem: Vitamin B2 metabolism